blankName (saracardoso/Metabolic_Models): Blood group biosynthesis
Organism: Homo sapiens
49 reactions and 16 genes.

- LacCer pool + UDP-N-acetylglucosamine -> H+ + lc3Cer + UDP in the Golgi apparatus. MAR08275 (EC 2.4.1.206), encoded by B3GNT5. Closed in the default model.
- lc3Cer + UDP-galactose -> H+ + lc4Cer + UDP in the Golgi apparatus. MAR08276 (EC 2.4.1.-), encoded by B3GALT5. Closed in the default model.
- GDP-L-fucose + lc4Cer -> GDP + H+ + type I H glycolipid in the Golgi apparatus. MAR08262 (EC 2.4.1.69), encoded by FUT1 or FUT2. Closed in the default model.
- type I H glycolipid + UDP-N-acetyl-D-galactosamine -> H+ + type I A glycolipid + UDP in the Golgi apparatus. MAR08263, encoded by ABO. Closed in the default model.
- GDP-L-fucose + type I A glycolipid -> fucacgalfucgalacglcgalgluside heparan sulfate + GDP + H+ in the Golgi apparatus. MAR08264 (EC 2.4.1.65), encoded by FUT5 or FUT6 or FUT3. Closed in the default model.
- type I H glycolipid + UDP-galactose -> H+ + type I B glycolipid + UDP in the Golgi apparatus. MAR08267 (EC 2.4.1.40), encoded by ABO. Closed in the default model.
- GDP-L-fucose + type I B glycolipid -> fucgalfucgalacglcgalgluside heparan sulfate + GDP + H+ in the Golgi apparatus. MAR08268 (EC 2.4.1.65), encoded by FUT5 or FUT6 or FUT3. Closed in the default model.
- GDP-L-fucose + type I H glycolipid -> GDP + glycolipid + H+ in the Golgi apparatus. MAR08271 (EC 2.4.1.65), encoded by FUT5 or FUT6 or FUT3. Closed in the default model.
- GDP-L-fucose + type I H glycolipid -> GDP + H+ + Leb Glycolipid in the Golgi apparatus. Fucosyltransferase 3 (Galactoside 3 (4)-L-Fucosyltransferase, Lewis Blood Group Included) 1 (EC 2.4.1.65), encoded by FUT3. PMID 12424536, 12493760, 1977660. Closed in the default model.
- CMP-N-acetylneuraminate + lc4Cer -> acngalacglcgalgluside heparan sulfate + CMP + H+ in the Golgi apparatus. MAR08318 (EC 2.4.99.6), encoded by ST3GAL4 or ST3GAL3. Closed in the default model.
- acngalacglcgalgluside heparan sulfate + GDP-L-fucose -> GDP + H+ + IV3Neu5Ac,III4Fuc-Lc4Cer in the Golgi apparatus. MAR08319, encoded by FUT3. Closed in the default model.
- lc3Cer + UDP-galactose -> H+ + lactoneotetraosylceramide + UDP in the Golgi apparatus. MAR08277 (EC 2.4.1.-), encoded by B3GNT3. Closed in the default model.
- lactoneotetraosylceramide + UDP-N-acetylglucosamine -> H+ + nLc5Cer + UDP in the Golgi apparatus. MAR08278 (EC 2.4.1.-), encoded by B3GNT2. Closed in the default model.
- nLc5Cer [Golgi apparatus] + UDP-galactose [Golgi apparatus] -> H+ [Golgi apparatus] + nLc6Cer [cytosol] + UDP [Golgi apparatus]. MAR08279 (EC 2.4.1.-), encoded by B3GNT3. Closed in the default model.
- nLc5Cer + UDP-galactose -> H+ + nLc6Cer + UDP in the Golgi apparatus. UDP-GlcNac:Betagal Beta-1, 3-N-Acetylglucosaminyltransferase 3, Golgi Apparatus, encoded by B3GNT3. PMID 10072769. Closed in the default model.
- GDP-L-fucose + nLc6Cer -> GDP + H+ + VI2Fuc-nLc6 in the Golgi apparatus. MAR08291 (EC 2.4.1.69), encoded by FUT1 or FUT2. Closed in the default model.
- UDP-N-acetyl-D-galactosamine + VI2Fuc-nLc6 -> acgalfucgalacglcgal14acglcgalgluside heparan sulfate + H+ + UDP in the Golgi apparatus. MAR08292 (EC 2.4.1.40), encoded by ABO. Closed in the default model.
- acgalfucgalacglcgal14acglcgalgluside heparan sulfate + UDP-galactose -> galacgalfucgalacglcgal14acglcgalgluside heparan sulfate + H+ + UDP in the Golgi apparatus. MAR08293 (EC 2.4.1.-), encoded by B3GNT3. Closed in the default model.
- galacgalfucgalacglcgal14acglcgalgluside heparan sulfate + GDP-L-fucose -> fucgalacgalfucgalacglcgal14acglcgalgluside heparan sulfate + GDP + H+ in the Golgi apparatus. MAR08294 (EC 2.4.1.69), encoded by FUT1 or FUT2. Closed in the default model.
- fucgalacgalfucgalacglcgal14acglcgalgluside heparan sulfate + UDP-N-acetyl-D-galactosamine -> H+ + type IIIAb + UDP in the Golgi apparatus. MAR08295 (EC 2.4.1.40), encoded by ABO. Closed in the default model.
- UDP-galactose + VI2Fuc-nLc6 -> galfucgalacglcgal14acglcgalgluside heparan sulfate + H+ + UDP in the Golgi apparatus. MAR08298 (EC 2.4.1.40), encoded by ABO. Closed in the default model.
- GDP-L-fucose + VI2Fuc-nLc6 -> fucfucgalacglcgal14acglcgalgluside heparan sulfate + GDP + H+ in the Golgi apparatus. MAR08330 (EC 2.4.1.-), encoded by FUT9. Closed in the default model.
- fucfucgalacglcgal14acglcgalgluside heparan sulfate + GDP-L-fucose -> fucfucfucgalacglcgal14acglcgalgluside heparan sulfate + GDP + H+ in the Golgi apparatus. MAR08331 (EC 2.4.1.-), encoded by FUT9. Closed in the default model.
- nLc6Cer + UDP-N-acetylglucosamine -> H+ + nLc7Cer + UDP in the Golgi apparatus. MAR08305, encoded by B3GNT2. Closed in the default model.
- nLc7Cer + UDP-galactose -> H+ + nLc8Cer + UDP in the Golgi apparatus. MAR08306 (EC 2.4.1.-), encoded by B3GNT3. Closed in the default model.
- GDP-L-fucose + nLc8Cer -> fucgalacglc13galacglcgal14acglcgalgluside heparan sulfate + GDP + H+ in the Golgi apparatus. MAR08307 (EC 2.4.1.-), encoded by FUT9. Closed in the default model.
- fucgalacglc13galacglcgal14acglcgalgluside heparan sulfate + GDP-L-fucose -> fucfucgalacglc13galacglcgal14acglcgalgluside heparan sulfate + GDP + H+ in the Golgi apparatus. MAR08308 (EC 2.4.1.-), encoded by FUT9. Closed in the default model.
- fucfucgalacglc13galacglcgal14acglcgalgluside heparan sulfate + GDP-L-fucose -> fucfucfucgalacglc13galacglcgal14acglcgalgluside heparan sulfate + GDP + H+ in the Golgi apparatus. MAR08309 (EC 2.4.1.-), encoded by FUT9. Closed in the default model.
- nLc6Cer + UDP-N-acetylglucosamine -> G00077 + H+ + UDP in the Golgi apparatus. MAR08316 (EC 2.4.1.150), encoded by GCNT2. Closed in the default model.
- G00077 [Golgi apparatus] + UDP-galactose [Golgi apparatus] -> H+ [cytosol] + iso-nLc8Cer [cytosol] + UDP [Golgi apparatus]. MAR08317 (EC 2.4.1.-), encoded by B3GNT3. Closed in the default model.
- G00077 + UDP-galactose -> H+ + UDP + I-Antigen in the Golgi apparatus. UDP-GlcNac:Betagal Beta-1, 3-N-Acetylglucosaminyltransferase 3, Golgi Apparatus, encoded by B3GNT3. PMID 10072769. Closed in the default model.
- 2 GDP-L-fucose + I-Antigen -> fucfucgalacglcgalacglcgal14acglcgalgluside heparan sulfate + 2 GDP + 2 H+ in the Golgi apparatus. Galactoside 2-Alpha-L-Fucosyltransferase 1 (EC 2.4.1.69), encoded by FUT1. PMID 2118655. Closed in the default model.
- fucfucgalacglcgalacglcgal14acglcgalgluside heparan sulfate + 2 UDP-galactose -> galgalfucfucgalacglcgalacglcgal14acglcgalgluside heparan sulfate + 2 H+ + 2 UDP in the Golgi apparatus. MAR08302 (EC 2.4.1.40), encoded by ABO. Closed in the default model.
- GDP-L-fucose + nLc6Cer -> GDP + H+ + V3Fuc-nLc6Cer in the Golgi apparatus. MAR08332 (EC 2.4.1.-), encoded by FUT9. Closed in the default model.
- GDP-L-fucose + V3Fuc-nLc6Cer -> fucfuc132galacglcgal14acglcgalgluside heparan sulfate + GDP + H+ in the Golgi apparatus. MAR08333 (EC 2.4.1.-), encoded by FUT9. Closed in the default model.
- GDP-L-fucose + nLc6Cer -> GDP + H+ + III3Fuc-nLc6Cer in the Golgi apparatus. MAR08334 (EC 2.4.1.-), encoded by FUT9. Closed in the default model.
- CMP-N-acetylneuraminate + nLc6Cer -> CMP + H+ + VI3NeuAc-nLc6Cer in the Golgi apparatus. MAR08337 (EC 2.4.99.10), encoded by ST3GAL6. Closed in the default model.
- GDP-L-fucose + lactoneotetraosylceramide -> GDP + H+ + type II H glycolipid in the Golgi apparatus. MAR08280 (EC 2.4.1.69), encoded by FUT1 or FUT2. Closed in the default model.
- type II H glycolipid + UDP-galactose -> galfuc12gal14acglcgalgluside heparan sulfate + H+ + UDP in the Golgi apparatus. MAR08281 (EC 2.4.1.40), encoded by ABO. Closed in the default model.
- type II H glycolipid + UDP-N-acetyl-D-galactosamine -> acgalfuc12gal14acglcgalgluside heparan sulfate + H+ + UDP in the Golgi apparatus. MAR08284 (EC 2.4.1.40), encoded by ABO. Closed in the default model.
- acgalfuc12gal14acglcgalgluside heparan sulfate + UDP-galactose -> galacgalfuc12gal14acglcgalgluside heparan sulfate + H+ + UDP in the Golgi apparatus. MAR08285 (EC 2.4.1.-), encoded by B3GNT3. Closed in the default model.
- galacgalfuc12gal14acglcgalgluside heparan sulfate + GDP-L-fucose -> GDP + H+ + type III H glycolipid in the Golgi apparatus. MAR08286 (EC 2.4.1.69), encoded by FUT1 or FUT2. Closed in the default model.
- type III H glycolipid + UDP-N-acetyl-D-galactosamine -> H+ + type III A glycolipid + UDP in the Golgi apparatus. MAR08288 (EC 2.4.1.40), encoded by ABO. Closed in the default model.
- GDP-L-fucose + type II H glycolipid -> GDP + glycolipid + H+ in the Golgi apparatus. MAR08287 (EC 2.4.1.-), encoded by FUT9. Closed in the default model.
- GDP-L-fucose + type II H glycolipid -> GDP + H+ + Ley Glycolipid in the Golgi apparatus. Alpha- (1, 3)-Fucosyltransferase (EC 2.4.1.152), encoded by FUT9. PMID 10386598. Closed in the default model.
- GDP-L-fucose + lactoneotetraosylceramide -> GDP + H+ + lacto-N-fucopentaosyl-III-ceramide in the Golgi apparatus. MAR08322 (EC 2.4.1.-), encoded by FUT9. Closed in the default model.
- CMP-N-acetylneuraminate + lactoneotetraosylceramide -> CMP + H+ + sialyl-3-paragloboside in the Golgi apparatus. MAR08325 (EC 2.4.99.10), encoded by ST3GAL6. Closed in the default model.
- GDP-L-fucose + sialyl-3-paragloboside -> GDP + H+ + IV3NeuAc,III3Fuc-nLc4Cer in the Golgi apparatus. MAR08326 (EC 2.4.1.-), encoded by FUT9. Closed in the default model.
- CMP-N-acetylneuraminate + sialyl-3-paragloboside -> 3,8-LD1 + CMP + H+ in the Golgi apparatus. MAR08327 (EC 2.4.99.-), encoded by ST8SIA5. Closed in the default model.

Genes: FUT1, FUT2, ABO, FUT5, FUT6, FUT3, B3GNT5, B3GALT5, B3GNT3, B3GNT2, FUT9, GCNT2, ST3GAL4, ST3GAL3, ST3GAL6, ST8SIA5